# Cardiolipin Biosynthesis CL(16:0/22:5(4Z,7Z,10Z,13Z,16Z)/18:2(9Z,12Z)/22:5(7Z,10Z,13Z,16Z,19Z)) (SMP0068819, PW069832)

Organism: Mus musculus
Category: Metabolic

## Description
Cardiolipin (CL) is an important component of the inner mitochondrial membrane where it constitutes about 20% of the total lipid composition. It is essential for the optimal function of numerous enzymes that are involved in mitochondrial energy metabolism (Wikipedia). Cardiolipin biosynthesis occurs mainly in the mitochondria, but there also exists an alternative synthesis route for CDP-diacylglycerol that takes place in the endoplasmic reticulum. This second route may supplement this pathway. All membrane-localized enzymes are coloured dark green in the image. First, dihydroxyacetone phosphate (or glycerone phosphate) from glycolysis is used by the cytosolic enzyme glycerol-3-phosphate dehydrogenase [NAD(+)] to synthesize sn-glycerol 3-phosphate. Second, the mitochondrial outer membrane enzyme glycerol-3-phosphate acyltransferase esterifies an acyl-group to the sn-1 position of sn-glycerol 3-phosphate to form 1-acyl-sn-glycerol 3-phosphate (lysophosphatidic acid or LPA). Third, the enzyme 1-acyl-sn-glycerol-3-phosphate acyltransferase converts LPA into phosphatidic acid (PA or 1,2-diacyl-sn-glycerol 3-phosphate) by esterifying an acyl-group to the sn-2 position of the glycerol backbone. PA is then transferred to the inner mitochondrial membrane to continue cardiolipin synthesis. Fourth, magnesium-dependent phosphatidate cytidylyltransferase catalyzes the conversion of PA into CDP-diacylglycerol. Fifth, CDP-diacylglycerol--glycerol-3-phosphate 3-phosphatidyltransferase synthesizes phosphatidylglycerophosphate (PGP). Sixth, phosphatidylglycerophosphatase and protein-tyrosine phosphatase dephosphorylates PGP to form phosphatidylglycerol (PG). Last, cardiolipin synthase catalyzes the synthesis of cardiolipin by transferring a phosphatidyl group from a second CDP-diacylglycerol to PG. It requires a divalent metal cation cofactor.

## Steps
1. NADH + Dihydroxyacetone phosphate + Hydrogen Ion => NAD + Glycerol 3-phosphate; catalyst: Glycerol-3-phosphate dehydrogenase [NAD(+)], cytoplasmic (Gpd1)
2. Palmityl-CoA + Glycerol 3-phosphate => Coenzyme A + LPA(16:0/0:0); catalyst: Glycerol-3-phosphate acyltransferase 1, mitochondrial (Gpam)
3. Osbondoyl-CoA + LPA(16:0/0:0) => Coenzyme A + PA(16:0/22:5(4Z,7Z,10Z,13Z,16Z)); catalyst: 1-acyl-sn-glycerol-3-phosphate acyltransferase epsilon (Agpat5)
4. Transport: PA(16:0/22:5(4Z,7Z,10Z,13Z,16Z)) [Mitochondrial Outer Membrane] => PA(16:0/22:5(4Z,7Z,10Z,13Z,16Z)) [Mitochondrial Inner Membrane]
5. PA(16:0/22:5(4Z,7Z,10Z,13Z,16Z)) + Cytidine triphosphate => CDP-DG(16:0/22:5(4Z,7Z,10Z,13Z,16Z)) + Pyrophosphate; catalyst: Phosphatidate cytidylyltransferase 2 (Cds2); EC 2.7.7.41
6. CDP-DG(16:0/22:5(4Z,7Z,10Z,13Z,16Z)) + Glycerol 3-phosphate => Cytidine monophosphate + PGP(16:0/22:5(4Z,7Z,10Z,13Z,16Z)); catalyst: CDP-diacylglycerol--glycerol-3-phosphate 3-phosphatidyltransferase, mitochondrial (Pgs1); EC 2.7.8.5
7. Water + PGP(16:0/22:5(4Z,7Z,10Z,13Z,16Z)) => PG(16:0/22:5(4Z,7Z,10Z,13Z,16Z)) + Phosphate; catalyst: Phosphatidylglycerophosphatase and protein-tyrosine phosphatase 1 (Ptpmt1)
8. CDP-DG(18:2(9Z,12Z)/22:5(7Z,10Z,13Z,16Z,19Z)) + PG(16:0/22:5(4Z,7Z,10Z,13Z,16Z)) => Cytidine monophosphate + CL(16:0/22:5(4Z,7Z,10Z,13Z,16Z)/18:2(9Z,12Z)/22:5(7Z,10Z,13Z,16Z,19Z)); catalyst: Cardiolipin synthase (CMP-forming) (Crls1)

## Linked pathways
Glycolysis via Dihydroxyacetone phosphate

## Proteins
Glycerol-3-phosphate acyltransferase 1, mitochondrial (Gpam, Q61586); Phosphatidylglycerophosphatase and protein-tyrosine phosphatase 1 (Ptpmt1, Q66GT5); CDP-diacylglycerol--glycerol-3-phosphate 3-phosphatidyltransferase, mitochondrial (Pgs1, Q8BHF7); Phosphatidate cytidylyltransferase 2 (Cds2, Q99L43); 1-acyl-sn-glycerol-3-phosphate acyltransferase epsilon (Agpat5, Q9D1E8); Cardiolipin synthase (CMP-forming) (Crls1, Q80ZM8); Glycerol-3-phosphate dehydrogenase [NAD(+)], cytoplasmic (Gpd1, P13707)

## Metabolites
CDP-DG(16:0/22:5(4Z,7Z,10Z,13Z,16Z)); CDP-DG(18:2(9Z,12Z)/22:5(7Z,10Z,13Z,16Z,19Z)); CL(16:0/22:5(4Z,7Z,10Z,13Z,16Z)/18:2(9Z,12Z)/22:5(7Z,10Z,13Z,16Z,19Z)); Coenzyme A; Cytidine monophosphate; Cytidine triphosphate; Dihydroxyacetone phosphate; Glycerol 3-phosphate; Hydrogen Ion; LPA(16:0/0:0); NAD; NADH; Osbondoyl-CoA; PA(16:0/22:5(4Z,7Z,10Z,13Z,16Z)); PG(16:0/22:5(4Z,7Z,10Z,13Z,16Z)); PGP(16:0/22:5(4Z,7Z,10Z,13Z,16Z)); Palmityl-CoA; Phosphate; Pyrophosphate; Water